One subsystem of 1167 (emmaatlls/git_repository_emma), a genome-scale metabolic model of an organism or community that the file does not name: 7 reactions and 6 genes.
The model file names no subsystems; reactions are grouped by the subsystem or pathway that their identifiers have in BiGG, VMH, KEGG or MetaCyc, so a group may be only a fragment of its pathway.

1. DGTP:pyruvate 2-O-phosphotransferase, cytosol, EC 2.7.1.40
   DGDP + H+ + Phosphoenolpyruvate => DGTP + Pyruvate  (cytosol)
   Genes: BDLOJB_02636

2. AP3S
   ADP + ATP + 4 H+ => P1,P3-Bis(5-adenosyl) triphosphate + Diphosphate  (cytosol)
   Genes: BDLOJB_03506

3. TPHAP
   H2O + P1,P3-Bis(5-adenosyl) triphosphate => ADP + AMP + 5 H+  (cytosol)

4. Deoxyadenosine kinase, EC 2.7.1.145, 2.7.1.74, 2.7.1.76
   ATP + Deoxyadenosine => ADP + DAMP + H+  (cytosol)
   Genes: BDLOJB_02984

5. Deoxyguanosine kinase, EC 2.7.1.113, 2.7.1.145, 2.7.1.74
   ATP + Deoxyguanosine => ADP + DGMP + H+  (cytosol)
   Genes: BDLOJB_02238 or BDLOJB_03238

6. Nucleoside diphosphate kinase  ATPIDP, EC 2.7.4.6
   ATP + IDP <=> ADP + ITP  (cytosol)
   Genes: BDLOJB_01291

7. DATP:pyruvate O2-phosphotransferase Purine metabolism EC:2.7.1.40
   DADP + H+ + Phosphoenolpyruvate => DATP + Pyruvate  (cytosol)
   Genes: BDLOJB_02636

Genes: BDLOJB_02636, BDLOJB_03506, BDLOJB_02984, BDLOJB_02238, BDLOJB_03238, BDLOJB_01291

Subsystem: Purine metabolism